# Cardiolipin Biosynthesis CL(18:1(11Z)/18:1(11Z)/22:1(13Z)/22:1(13Z)) (SMP0081781, PW082797)

Organism: Arabidopsis thaliana
Category: Metabolite Pathway / Metabolic

## Summary
Cardiolipin (CL) is an important component of the inner mitochondrial membrane, and it is essential for the optimal function of numerous enzymes that are involved in mitochondrial energy metabolism (Wikipedia). Cardiolipin biosynthesis occurs mainly in the mitochondria. All membrane-localized enzymes are coloured dark green in the image. First, dihydroxyacetone phosphate (or glycerone phosphate) from glycolysis is used by the chloroplastic enzyme glycerol-3-phosphate dehydrogenase [NAD(+)] to synthesize sn-glycerol 3-phosphate. Second, the mitochondrial enzyme glycerol-3-phosphate acyltransferase esterifies an acyl-group to the sn-1 position of sn-glycerol 3-phosphate to form 1-acyl-sn-glycerol 3-phosphate (lysophosphatidic acid or LPA). Third, the enzyme 1-acyl-sn-glycerol-3-phosphate acyltransferase converts LPA into phosphatidic acid (PA or 1,2-diacyl-sn-glycerol 3-phosphate) by esterifying an acyl-group to the sn-2 position of the glycerol backbone. PA is then transferred to the inner mitochondrial membrane to continue cardiolipin synthesis. Fourth, magnesium-dependent phosphatidate cytidylyltransferase catalyzes the conversion of PA into CDP-diacylglycerol. Fifth, CDP-diacylglycerol--glycerol-3-phosphate 3-phosphatidyltransferase synthesizes phosphatidylglycerophosphate (PGP). Sixth, phosphatidylglycerophosphatase and protein-tyrosine phosphatase dephosphorylates PGP to form phosphatidylglycerol (PG). Last, cardiolipin synthase catalyzes the synthesis of cardiolipin by transferring a phosphatidyl group from a second CDP-diacylglycerol to PG. It requires a divalent metal cation cofactor.

## Proteins
Cardiolipin synthase (CMP-forming), mitochondrial (CLS, Q93YW7); Phosphatidate cytidylyltransferase 1 (CDS1, O04928); 1-acyl-sn-glycerol-3-phosphate acyltransferase 3 (LPAT3, Q9SYC8); Putative dual specificity protein phosphatase DSP8 (AT2G35680, Q9ZQP1); glycerol-3-phosphate acyltransferase 1 (GPAT1, Q9SHJ5); CDP-diacylglycerol--glycerol-3-phosphate 3-phosphatidyltransferase 1, chloroplastic (PGP1, O80952); Glycerol-3-phosphate dehydrogenase [NAD(+)] 1, chloroplastic (DHAPRD, Q9SCX9)

## Metabolites
CDP-DG(18:1(11Z)/18:1(11Z)); CDP-DG(22:1(13Z)/22:1(13Z)); CL(18:1(11Z)/18:1(11Z)/22:1(13Z)/22:1(13Z)); Coenzyme A; Cytidine monophosphate; Cytidine triphosphate; Dihydroxyacetone phosphate; Glycerol 3-phosphate; Hydrogen Ion; LPA(18:1(11Z)/0:0); NAD; NADH; PA(18:1(11Z)/18:1(11Z)); PG(18:1(11Z)/18:1(11Z)); PGP(18:1(11Z)/18:1(11Z)); Phosphate; Pyrophosphate; Water; cis-Vaccenoyl-CoA

## Reactions
1. NADH + Dihydroxyacetone phosphate + Hydrogen Ion => NAD + Glycerol 3-phosphate; catalyst: Glycerol-3-phosphate dehydrogenase [NAD(+)], chloroplastic (DHAPRD)
2. Glycerol 3-phosphate + cis-Vaccenoyl-CoA => Coenzyme A + LPA(18:1(11Z)/0:0); catalyst: glycerol-3-phosphate acyltransferase 1 (GPAT1)
3. LPA(18:1(11Z)/0:0) + cis-Vaccenoyl-CoA => Coenzyme A + PA(18:1(11Z)/18:1(11Z)); catalyst: 1-acyl-sn-glycerol-3-phosphate acyltransferase 3 (LPAT3)
4. Transport: PA(18:1(11Z)/18:1(11Z)) [Mitochondrial Outer Membrane] => PA(18:1(11Z)/18:1(11Z)) [Mitochondrial Inner Membrane]
5. Cytidine triphosphate + PA(18:1(11Z)/18:1(11Z)) => Pyrophosphate + CDP-DG(18:1(11Z)/18:1(11Z)); catalyst: Phosphatidate cytidylyltransferase 1 (CDS1); EC 2.7.7.41
6. CDP-DG(18:1(11Z)/18:1(11Z)) + Glycerol 3-phosphate => Cytidine monophosphate + PGP(18:1(11Z)/18:1(11Z)); catalyst: CDP-diacylglycerol--glycerol-3-phosphate 3-phosphatidyltransferase 1, chloroplastic (PGP1); EC 2.7.8.5
7. Water + PGP(18:1(11Z)/18:1(11Z)) => Phosphate + PG(18:1(11Z)/18:1(11Z)); catalyst: Putative dual specificity protein phosphatase DSP8 (AT2G35680)
8. CDP-DG(22:1(13Z)/22:1(13Z)) + PG(18:1(11Z)/18:1(11Z)) => Cytidine monophosphate + CL(18:1(11Z)/18:1(11Z)/22:1(13Z)/22:1(13Z)); catalyst: Cardiolipin synthase (CMP-forming), mitochondrial (CLS)

## Linked pathways
Glycolysis via Dihydroxyacetone phosphate

## References
PMID 22409430, PMID 22303259, PMID 9628582, PMID 27862469, PMID 14593172, PMID 12897259, PMID 11130712, PMID 14993207, PMID 9085581, PMID 12068104, PMID 10617197